AGORA 1.03 Clostridium clariflavum DSM 19732: Purine synthesis
Organism: Clostridium clariflavum DSM 19732
11 reactions and 10 genes.

1. adenylsuccinate lyase, EC 4.3.2.2
   N6-(1,2-Dicarboxyethyl)-AMP <=> AMP + Fumarate  (cytosol)
   Genes: 720554.3.peg.1893

2. adenylosuccinate lyase, EC 4.3.2.2
   (S)-2-[5-Amino-1-(5-phospho-D-ribosyl)imidazole-4-carboxamido]succinate <=> 5-Amino-1-(5-Phospho-D-ribosyl)imidazole-4-carboxamide + Fumarate  (cytosol)
   Genes: 720554.3.peg.1893

3. Phosphoribosylaminoimidazolecarboxamide Formyltransferase, EC 2.1.2.3
   10-Formyltetrahydrofolate + 5-Amino-1-(5-Phospho-D-ribosyl)imidazole-4-carboxamide <=> 5-Formamido-1-(5-phospho-D-ribosyl)imidazole-4-carboxamide + 5,6,7,8-Tetrahydrofolate  (cytosol)
   Genes: 720554.3.peg.3234

4. IMP Cyclohydrolase, EC 2.1.2.3, 3.5.4.10
   H2O + IMP <=> 5-Formamido-1-(5-phospho-D-ribosyl)imidazole-4-carboxamide  (cytosol)
   Genes: 720554.3.peg.3234

5. Glutamine Phosphoribosyldiphosphate Amidotransferase, EC 2.4.2.14
   L-glutamine + H2O + 5-Phospho-alpha-D-ribose 1-diphosphate => L-glutamate(1-) + Diphosphate + 5-Phospho-beta-D-ribosylamine  (cytosol)
   Genes: 720554.3.peg.3237 or 720554.3.peg.3505

6. phosphoribosylglycinamide synthetase
   ATP + Glycine + 5-Phospho-beta-D-ribosylamine => ADP + N1-(5-Phospho-D-ribosyl)glycinamide + H+ + phosphate  (cytosol)
   Genes: 720554.3.peg.3233

7. phosphoribosylglycinamide formyltransferase, irreversible
   10-Formyltetrahydrofolate + N1-(5-Phospho-D-ribosyl)glycinamide => N2-Formyl-N1-(5-phospho-D-ribosyl)glycinamide + H+ + 5,6,7,8-Tetrahydrofolate  (cytosol)
   Genes: 720554.3.peg.3235

8. Phosphoribosylformylglycinamidine Synthase, EC 6.3.5.3
   ATP + N2-Formyl-N1-(5-phospho-D-ribosyl)glycinamide + L-glutamine + H2O => ADP + 2-(Formamido)-N1-(5-phospho-D-ribosyl)acetamidine + L-glutamate(1-) + H+ + phosphate  (cytosol)
   Genes: 720554.3.peg.2722

9. phosphoribosylaminoimidazole synthase, EC 6.3.3.1
   ATP + 2-(Formamido)-N1-(5-phospho-D-ribosyl)acetamidine => ADP + 5-amino-1-(5-phospho-D-ribosyl)imidazole + 2 H+ + phosphate  (cytosol)
   Genes: 720554.3.peg.3236

10. Phosphoribosylaminoimidazole carboxylase
   5-amino-1-(5-phospho-D-ribosyl)imidazole + ATP + Bicarbonate => 5-amino-1-(5-phospho-D-ribosyl)imidazole-4-carboxylate + ADP + H+ + phosphate  (cytosol)
   Genes: 720554.3.peg.3238

11. phosphoribosylaminoimidazolesuccinocarboxamide synthase, EC 6.3.2.6
   5-amino-1-(5-phospho-D-ribosyl)imidazole-4-carboxylate + L-aspartate(1-) + ATP => (S)-2-[5-Amino-1-(5-phospho-D-ribosyl)imidazole-4-carboxamido]succinate + ADP + H+ + phosphate  (cytosol)
   Genes: 720554.3.peg.4107